Pathway: Carbon metabolism - Parelusimicrobium proximum
KEGG pathway pprx01200
Organism: Parelusimicrobium proximum (Prokaryotes > Bacteria > Elusimicrobiota > Parelusimicrobium)
Derived from the reference map by orthology, which does not show that the pathway is active here.
Only part of this genome's gene assignments is listed here.
Class: Pathway map

Reactions:
Acetyl-CoA => Malonyl-CoA. ATP + Acetyl-CoA + HCO3- <=> ADP + Orthophosphate + Malonyl-CoA (R00742, EC 6.4.1.2). Catalysed by acetyl-CoA carboxylase, biotin carboxylase subunit: Dip518_001216.
Acetyl-CoA <=> Pyruvate. 2 Reduced ferredoxin + Acetyl-CoA + CO2 + 2 H+ <=> 2 Oxidized ferredoxin + Pyruvate + CoA (R01196, EC 1.2.7.11). Catalysed by 2-oxoglutarate/2-oxoacid ferredoxin oxidoreductase subunit beta: Dip518_000093.
D-Glyceraldehyde 3-phosphate + Glycerone phosphate <=> D-Fructose 1,6-bisphosphate. D-Fructose 1,6-bisphosphate <=> Glycerone phosphate + D-Glyceraldehyde 3-phosphate (R01068, EC 4.1.2.13). Catalysed by fructose-bisphosphate aldolase, class I: Dip518_000824; fructose-bisphosphate aldolase, class II: Dip518_000232.
D-Erythrose 4-phosphate + Glycerone phosphate => Sedoheptulose 1,7-bisphosphate. Sedoheptulose 1,7-bisphosphate <=> Glycerone phosphate + D-Erythrose 4-phosphate (R01829, EC 4.1.2.13). Catalysed by fructose-bisphosphate aldolase, class I: Dip518_000824; fructose-bisphosphate aldolase, class II: Dip518_000232.
Succinyl-CoA <=> 2-Oxoglutarate. 2 Reduced ferredoxin + Succinyl-CoA + CO2 + 2 H+ <=> 2 Oxidized ferredoxin + 2-Oxoglutarate + CoA (R01197, EC 1.2.7.11, 1.2.7.3). Catalysed by 2-oxoglutarate/2-oxoacid ferredoxin oxidoreductase subunit beta: Dip518_000093.
Glycine => Ammonia. Glycine + Tetrahydrofolate + NAD+ <=> 5,10-Methylenetetrahydrofolate + Ammonia + CO2 + NADH + H+ (R01221, EC 1.4.1.27). Catalysed by dihydrolipoyl dehydrogenase: Dip518_001155.
Dihydrolipoylprotein => Lipoylprotein. Dihydrolipoylprotein + NAD+ <=> Lipoylprotein + NADH + H+ (R03815, EC 1.8.1.4). Catalysed by dihydrolipoyl dehydrogenase: Dip518_001155.
O-Acetyl-L-serine + Hydrogen sulfide => L-Cysteine. O-Acetyl-L-serine + Hydrogen sulfide <=> L-Cysteine + Acetate (R00897, EC 2.5.1.47). Catalysed by cysteine synthase: Dip518_000220.
Pyruvate => Acetyl-CoA. Pyruvate + CoA + NAD+ <=> Acetyl-CoA + CO2 + NADH + H+ (R00209, EC 1.2.1.104). Catalysed by dihydrolipoyl dehydrogenase: Dip518_001155.
2-Oxoglutarate => Succinyl-CoA. 2-Oxoglutarate + CoA + NAD+ <=> Succinyl-CoA + CO2 + NADH + H+ (R08549, EC 1.2.1.105). Catalysed by dihydrolipoyl dehydrogenase: Dip518_001155.

Modules complete in this genome:
Cysteine biosynthesis, serine => cysteine (M00021)
Glycolysis (Embden-Meyerhof pathway), glucose => pyruvate (M00001)
